Cardiolipin Biosynthesis CL(20:3(11Z,14Z,17Z)/18:1(9Z)/18:4(6Z,9Z,12Z,15Z)/20:3(11Z,14Z,17Z)) (SMP0240782)

Organism: Homo sapiens
Category: Metabolite Pathway / Metabolic

Reactions among these elements
1. Dihydroxyacetone phosphate + NADH => Glycerol 3-phosphate + NAD; catalysed by Glycerol-3-phosphate dehydrogenase [NAD(+)], cytoplasmic (GPD1)

Proteins
Glycerol-3-phosphate dehydrogenase [NAD(+)], cytoplasmic (GPD1, P21695); 1-Acyl-sn-glycerol-3-phosphate acyltransferase epsilon (AGPAT5, Q9NUQ2); Phosphatidate cytidylyltransferase 2 (CDS2, O95674); CDP-diacylglycerol--glycerol-3-phosphate 3-phosphatidyltransferase, mitochondrial (PGS1, Q32NB8); Phosphatidylglycerophosphatase and protein-tyrosine phosphatase 1 (PTPMT1, Q8WUK0); Cardiolipin synthase (CRLS1, Q9UJA2); Glycerol-3-phosphate acyltransferase

Genes in the diagram
GPAM

Metabolites
Coenzyme A; Cytidine monophosphate; Cytidine triphosphate; Dihydroxyacetone phosphate; Eicosatrienoyl-CoA; Glycerol 3-phosphate; Hydrogen Ion; NAD; NADH; Oleoyl-CoA; PG(16:0/16:0); Phosphate; Pyrophosphate; Water

Description
Cardiolipin (CL) is an important component of the inner mitochondrial membrane where it constitutes about 20% of the total lipid composition. It is essential for the optimal function of numerous enzymes that are involved in mitochondrial energy metabolism (Wikipedia). Cardiolipin biosynthesis occurs mainly in the mitochondria, but there also exists an alternative synthesis route for CDP-diacylglycerol that takes place in the endoplasmic reticulum. This second route may supplement this pathway. All membrane-localized enzymes are coloured dark green in the image. First, dihydroxyacetone phosphate (or glycerone phosphate) from glycolysis is used by the cytosolic enzyme glycerol-3-phosphate dehydrogenase [NAD(+)] to synthesize sn-glycerol 3-phosphate. Second, the mitochondrial outer membrane enzyme glycerol-3-phosphate acyltransferase esterifies an acyl-group to the sn-1 position of sn-glycerol 3-phosphate to form 1-acyl-sn-glycerol 3-phosphate (lysophosphatidic acid or LPA). Third, the enzyme 1-acyl-sn-glycerol-3-phosphate acyltransferase converts LPA into phosphatidic acid (PA or 1,2-diacyl-sn-glycerol 3-phosphate) by esterifying an acyl-group to the sn-2 position of the glycerol backbone. PA is then transferred to the inner mitochondrial membrane to continue cardiolipin synthesis. Fourth, magnesium-dependent phosphatidate cytidylyltransferase catalyzes the conversion of PA into CDP-diacylglycerol. Fifth, CDP-diacylglycerol--glycerol-3-phosphate 3-phosphatidyltransferase synthesizes phosphatidylglycerophosphate (PGP). Sixth, phosphatidylglycerophosphatase and protein-tyrosine phosphatase dephosphorylates PGP to form phosphatidylglycerol (PG). Last, cardiolipin synthase catalyzes the synthesis of cardiolipin by transferring a phosphatidyl group from a second CDP-diacylglycerol to PG. It requires a divalent metal cation cofactor.

References
PMID 16678169, PMID 21173190, PMID 22409430, PMID 18238778, PMID 24549054, PMID 7772607, PMID 14702039, PMID 17974005